1382920.3 (emmamglass/Bacterial_Pathogens_GENRE_Database): Drug metabolism - other enzymes
Organism: Helicobacter pylori oki102
4 reactions and 4 genes.
The model file names no subsystems; reactions are grouped by the subsystem or pathway that their identifiers have in BiGG, VMH, KEGG or MetaCyc, so a group may be only a fragment of its pathway.
Gene identifiers with a prefix, such as sulc:CVO_06135, appear to be sequence matches in KEGG and can belong to other species.

reaction | equation | compartment | EC | gene rule | PMID
rxn11756_c: alpha-fluoro-beta-ureidopropionic acid amidohydrolase | 2-Fluoro-3-ureidopropionic acid + H2O + 2 H+ => alpha-Fluoro-beta-alanine + CO2 + NH3 | cytosol | 3.5.1.6 | sulc:CVO_06135 | -
rxn11768_c: 6-thioinosine 5'-monophosphate:NAD+ oxidoreductase | 6-Thioinosine 5'-monophosphate + H2O + NAD <=> 6-Thioxanthine 5'-monophosphate + NADH + H+ | cytosol | 1.1.1.205 | hpyb:HPOKI102_02885 | -
rxn11772_c: 6-Thioxanthine 5'-Monophosphate:L-Glutamine Amido-Ligase (Amp-Forming) | 6-Thioxanthine 5'-monophosphate + H2O + ATP + L-Glutamine <=> 6-Thioguanosine monophosphate + PPi + AMP + L-Glutamate + 3 H+ | cytosol | 6.3.5.2 | hpyb:HPOKI102_05485 | -
rxn11749_c: 5'-deoxy-5-fluorocytidine aminohydrolase | 5'-Deoxy-5-fluorocytidine + H2O + H+ <=> Doxifluridine + NH3 | cytosol | 3.5.4.5 | dau:Daud_2046 | -